One subsystem of Pseudomonas_aeruginosa_BLD16_1_SEED_model (liaochen1988/Source_code_for_Pseudomonas_Metabolomics_Paper), a genome-scale metabolic model of Pseudomonas aeruginosa: 10 reactions and 14 genes.
The model file names no subsystems; reactions are grouped by the subsystem or pathway that their identifiers have in BiGG, VMH, KEGG or MetaCyc, so a group may be only a fragment of its pathway.

1. Succinate:CoA ligase (ADP-forming), EC 6.2.1.5
   ATP + CoA + Succinate <-> ADP + Phosphate + Succinyl-CoA  (cytosol_0)
   Genes: fig|287.6642.peg.4146 and fig|287.6642.peg.4145

2. succinyl-CoA:enzyme N6-(dihydrolipoyl)lysine S-succinyltransferase, EC 2.3.1.61
   Succinyl-CoA + Dihydrolipoamide <-> CoA + S-Succinyldihydrolipoamide  (cytosol_0)
   Genes: fig|287.6642.peg.4148

3. 3-Carboxy-1-hydroxypropyl-ThPP:lipoamde, EC 1.2.4.2
   Lipoamide + 3-Carboxy-1-hydroxypropyl-ThPP <-> TPP + S-Succinyldihydrolipoamide  (cytosol_0)
   Genes: fig|287.6642.peg.4149 or fig|287.6642.peg.6328

4. 2-Oxoglutarate:Thiamin diphosphate 2-oxidoreductase(decarboxylating, EC 1.2.4.2
   2-Oxoglutarate + TPP + H+ -> CO2 + 3-Carboxy-1-hydroxypropyl-ThPP  (cytosol_0)
   Genes: fig|287.6642.peg.4149 or fig|287.6642.peg.6328

5. S malate hydro lyase fumarate forming, EC 4.2.1.2
   L-Malate <-> H2O + Fumarate  (cytosol_0)
   Genes: fig|287.6642.peg.5206 or (fig|287.6642.peg.4916 or fig|287.6642.peg.5346)

6. Isocitrate:NADP+ oxidoreductase (decarboxylating), EC 1.1.1.42
   NADP + Isocitrate <-> NADPH + H+ + Oxalosuccinate  (cytosol_0)
   Genes: fig|287.6642.peg.2719 or fig|287.6642.peg.2720

7. oxalosuccinate carboxy lyase 2 oxoglutarate forming, EC 1.1.1.42, 4.1.1.-
   H+ + Oxalosuccinate -> CO2 + 2-Oxoglutarate  (cytosol_0)
   Genes: fig|287.6642.peg.2720 or fig|287.6642.peg.2719

8. isocitrate hydro lyase cis aconitate forming, EC 4.2.1.3
   Isocitrate <-> H2O + cis-Aconitate  (cytosol_0)
   Genes: fig|287.6642.peg.3939 or (fig|287.6642.peg.4176 and (fig|287.6642.peg.3939 or fig|287.6642.peg.4176))

9. citrate hydro lyase cis aconitate forming, EC 4.2.1.3, 4.2.1.4
   Citrate <-> H2O + cis-Aconitate  (cytosol_0)
   Genes: fig|287.6642.peg.3939 or (fig|287.6642.peg.4176 and (fig|287.6642.peg.4176 or fig|287.6642.peg.3939))

10. acetyl CoA oxaloacetate C acetyltransferase thioester hydrolysing, EC 2.3.3.1, 2.3.3.16, 2.3.3.3
   H2O + Acetyl-CoA + Oxaloacetate -> CoA + H+ + Citrate  (cytosol_0)
   Genes: fig|287.6642.peg.4154 or fig|287.6642.peg.1260

Genes: fig|287.6642.peg.2720, fig|287.6642.peg.2719, fig|287.6642.peg.4149, fig|287.6642.peg.6328, fig|287.6642.peg.4148, fig|287.6642.peg.4146, fig|287.6642.peg.4145, fig|287.6642.peg.5206, fig|287.6642.peg.4916, fig|287.6642.peg.5346, fig|287.6642.peg.3939, fig|287.6642.peg.4176, fig|287.6642.peg.4154, fig|287.6642.peg.1260

Subsystem: Citrate cycle (TCA cycle)